One subsystem of KBase model GCF_000220645.1, a genome-scale metabolic model of Methanococcus maripaludis X1: 3 reactions and 3 genes.
The model file names no subsystems; reactions are grouped by the subsystem or pathway that their identifiers have in BiGG, VMH, KEGG or MetaCyc, so a group may be only a fragment of its pathway.

1. O-Phospho-4-hydroxy-L-threonine phospho-lyase (adding water), EC 4.2.3.1
   H2O + 4-(Phosphonooxy)-threonine -> Phosphate + 4-Hydroxy-L-threonine  (cytosol)
   Genes: thrC
   KEGG R05086

2. Pyridoxal 5-phosphate synthase
   L-Glutamine + Glyceraldehyde3-phosphate + D-Ribulose5-phosphate -> 3 H2O + Phosphate + Pyridoxal phosphate + L-Glutamate + H+  (cytosol)
   Genes: pdxT or pdxS

3. Pyridoxamine:oxygen oxidoreductase (deaminating), EC 1.4.3.5
   H2O + O2 + PM -> NH3 + H2O2 + Pyridoxal  (cytosol)
   KEGG R01710

Subsystem: Vitamin B6 metabolism